One subsystem of iJO1366 (lgerlin/xfas-metabolic-model), a genome-scale metabolic model of an organism or community that the file does not name: 15 reactions.
The model file names no subsystems; reactions are grouped by the subsystem or pathway that their identifiers have in BiGG, VMH, KEGG or MetaCyc, so a group may be only a fragment of its pathway.

1. homoserine O-succinyltransferase, EC 2.3.1.46
   L-Homoserine + Succinyl-CoA → CoA + O-Succinyl-L-homoserine  (cytoplasm)

2. O-succinylhomoserine lyase (L-cysteine), EC 2.5.1.48
   L-Cysteine + O-Succinyl-L-homoserine → H+ + L-Cystathionine + Succinate  (cytoplasm)

3. cystathionine b-lyase, EC 4.4.1.8
   H2O + L-Cystathionine → L-Homocysteine + Pyruvate + Ammonium  (cytoplasm)

4. homocysteine S-methyltransferase, EC 2.1.1, 2.1.1.10
   S-Adenosyl-L-methionine + L-Homocysteine → L-Methionine + H+ + S-Adenosyl-L-homocysteine  (cytoplasm)

5. S-adenosylhomocysteine nucleosidase, EC 3.2.2.9
   H2O + S-Adenosyl-L-homocysteine → Adenine + S-Ribosyl-L-homocysteine  (cytoplasm)

6. S-ribosylhomocysteine cleavage enzyme, EC 4.4.1.21
   S-Ribosyl-L-homocysteine → 4,5-dihydroxy-2,3-pentanedione + L-Homocysteine  (cytoplasm)

7. 4,5-dihydroxy-2,3-pentanedione cyclization (spontaneous)
   4,5-dihydroxy-2,3-pentanedione → (2R,4S)-2-methyl-2,4-dihydroxydihydrofuran-3-one  (cytoplasm)

8. (2R,4S)-2-methyl-2,3,3,4-tetrahydroxytetrahydrofuran synthesis (spontaneous)
   H2O + (2R,4S)-2-methyl-2,4-dihydroxydihydrofuran-3-one → (2R,4S)-2-methyl-2,3,3,4-tetrahydroxytetrahydrofuran  (cytoplasm)

9. Homocysteine Methyltransferase, EC 2.1.1.10
   L-Homocysteine + S-Methyl-L-methionine → 2 L-Methionine + H+  (cytoplasm)

10. methionine oxidation 2 (spontaneous)
   L-Methionine + Hydrogen peroxide → L-methionine-R-sulfoxide + H2O  (cytoplasm)

11. L-methionine-R-sulfoxide reductase, EC 1.8.4.14
   L-methionine-R-sulfoxide + Reduced thioredoxin → L-Methionine + H2O + Oxidized thioredoxin  (cytoplasm)

12. methionine oxidation (spontaneous)
   L-Methionine + Hydrogen peroxide → H2O + L-Methionine Sulfoxide  (cytoplasm)

13. L-methionine-S-oxide reductase, EC 1.8.4.13, 1.8.4.14
   Reduced thioredoxin + L-Methionine Sulfoxide → L-Methionine + H2O + Oxidized thioredoxin  (cytoplasm)

14. methionine adenosyltransferase, EC 2.5.1.6
   L-Methionine + H2O + ATP → S-Adenosyl-L-methionine + Diphosphate + Phosphate  (cytoplasm)

15. methionine synthase, EC 2.1.1.13
   L-Homocysteine + 5-Methyltetrahydrofolate → L-Methionine + H+ + 5,6,7,8-Tetrahydrofolate  (cytoplasm)

Subsystem: Methionine Metabolism